Quorum sensing - Klebsiella variicola DX120E
KEGG pathway kvd02024
Organism: Klebsiella variicola DX120E (Prokaryotes > Bacteria > Enterobacteria > Klebsiella)
Derived from the reference map by orthology, which does not show that the pathway is active here.
Class: Cellular Processes > Cellular community - prokaryotes

[Interactions and regulation (reference wiring, genes placed by orthology)]
* KR75_04735 [qseC] activates KR75_04730 [qseB], KR75_15515 [kdpE] and KR75_01910 [glrR] by phosphorylation.
* KR75_01920 [glrK] activates KR75_01910 [glrR] by phosphorylation.
* KR75_02685 [luxS] is linked to R-THMF (relation type not given).
* R-THMF is linked to KR75_05055 [lsrR] (relation type not given).
* KR75_05055 [lsrR] represses expression of KR75_05050 [lsrA], KR75_05035 [lsrB], KR75_05045 [lsrC], KR75_05040 [lsrD], KR75_05030 [lsrF], KR75_05025 [lsrG], KR75_05060 [lsrK] and KR75_05055 [lsrR].
* KR75_06265 [crp] induces expression of KR75_09690 [zur].

[Genes]
* KR75_02685: S-ribosylhomocysteine lyase [K07173; EC 4.4.1.21]
* KR75_10365: RNA chaperone Hfq [K03666]
* KR75_18880: anthranilate synthase component I [K01657; EC 4.1.3.27]
* KR75_24165: 3-deoxy-7-phosphoheptulonate synthase [K01626; EC 2.5.1.54]
* KR75_02145: 3-deoxy-7-phosphoheptulonate synthase [K01626; EC 2.5.1.54]
* KR75_15740: 3-deoxy-7-phosphoheptulonate synthase [K01626; EC 2.5.1.54]
* KR75_04735: two-component system sensor histidine kinase QseC [K07645; EC 2.7.13.3]
* KR75_04730: DNA-binding response regulator [K07666]
* KR75_01920: two-component sensor histidine kinase [K07711; EC 2.7.13.3]
* KR75_01910: two-component system response regulator GlrR [K07715]
* KR75_15515: two-component system response regulator KdpE [K07667]
* KR75_25425: LuxR family transcriptional regulator [K07782]
* KR75_05035: autoinducer 2-binding protein lsrB [K10555]
* KR75_05045: autoinducer 2 ABC transporter permease LsrC [K10556]
* KR75_05040: autoinducer 2 import system permease LsrD [K10557]
* KR75_05050: autoinducer 2 ABC transporter ATP-binding protein LsrA [K10558]
* KR75_05060: autoinducer-2 kinase [K11216; EC 2.7.1.189]
* KR75_05055: transcriptional regulator LsrR [K11531]
* KR75_05030: autoinducer 2 aldolase [K08321; EC 2.3.1.245]
* KR75_05025: autoinducer-2 (AI-2) modifying protein LsrG [K11530; EC 5.3.1.32]
* KR75_22445: spermidine/putrescine ABC transporter substrate-binding protein [K02055]
* KR75_22430: spermidine/putrescine ABC transporter permease [K02053]
* KR75_09825: spermidine/putrescine ABC transporter permease [K02053]
* KR75_22435: spermidine/putrescine ABC transporter permease [K02054]
* KR75_09820: ABC transporter permease [K02054]
* KR75_22440: polyamine ABC transporter ATP-binding protein [K02052]
* KR75_13325: branched-chain amino acid ABC transporter substrate-binding protein [K01999]
* KR75_24705: branched chain amino acid ABC transporter substrate-binding protein [K01999]
* KR75_06675: leucine ABC transporter subunit substrate-binding protein LivK [K01999]
* KR75_06660: leucine ABC transporter subunit substrate-binding protein LivK [K01999]
* KR75_13320: branched-chain amino acid ABC transporter permease [K01997]
* KR75_24700: branched-chain amino acid ABC transporter permease LivH [K01997]
* KR75_06655: branched-chain amino acid ABC transporter permease LivH [K01997]
* KR75_24695: branched-chain amino acid ABC transporter permease [K01998]
* KR75_06650: high-affinity branched-chain amino acid ABC transporter permease LivM [K01998]
* KR75_13315: branched-chain amino acid ABC transporter permease [K01998]
* livG (KR75_13310): high-affinity branched-chain amino acid ABC transporter ATP-binding protein LivG [K01995]
* KR75_24690: ABC transporter ATP-binding protein [K01995]
* KR75_06645: high-affinity branched-chain amino acid ABC transporter ATP-binding protein LivG [K01995]
* KR75_24685: ABC transporter ATP-binding protein [K01996]
* livF (KR75_06640): branched-chain amino acid ABC transporter ATP-binding protein [K01996]
* KR75_13305: ABC transporter ATP-binding protein [K01996]
* KR75_21345: MBL fold metallo-hydrolase [K13075; EC 3.1.1.81]
* rcsA (KR75_25460): helix-turn-helix transcriptional regulator [K07781]
* KR75_24930: long-chain-fatty-acid--CoA ligase [K01897; EC 6.2.1.3]
* KR75_06265: transcriptional regulator Crp [K10914]
* KR75_09690: transcriptional repressor [K09823]
* KR75_18950: GTP cyclohydrolase II [K01497; EC 3.5.4.25]
* KR75_13655: riboflavin biosynthesis protein RibD [K11752; EC 3.5.4.26, 1.1.1.193]
* KR75_22380: hypothetical protein [K09936]
* KR75_21660: hypothetical protein [K09936]
* KR75_21655: hypothetical protein [K09936]
* KR75_07830: multidrug transporter [K18139]
* KR75_19770: transporter [K18139]
* KR75_24345: oligopeptide ABC transporter substrate-binding protein OppA [K15580]
* KR75_17140: oligopeptide ABC transporter substrate-binding protein OppA [K15580]
* KR75_19155: oligopeptide ABC transporter substrate-binding protein OppA [K15580]
* oppB (KR75_24340): oligopeptide transporter permease [K15581]
* KR75_24335: peptide ABC transporter permease [K15582]
* KR75_24330: oligopeptide ABC transporter ATP-binding protein OppD [K15583]
* KR75_24325: oligopeptide ABC transporter ATP-binding protein OppF [K10823]
* KR75_22965: ABC transporter substrate-binding protein [K02035]
* KR75_22065: ABC transporter substrate binding protein [K02035]
* KR75_00155: ABC transporter substrate-binding protein [K02035]
* KR75_14800: ABC transporter substrate-binding protein [K02035]
* KR75_14705: ABC transporter substrate-binding protein [K02035]
* KR75_21285: ABC transporter substrate-binding protein [K02035]
* KR75_22970: diguanylate cyclase [K02033]
* KR75_22070: peptide ABC transporter permease [K02033]
* KR75_00150: ABC transporter permease [K02033]
* KR75_14795: peptide ABC transporter permease [K02033]
* KR75_14710: ABC transporter permease [K02033]
* KR75_21280: ABC transporter permease [K02033]
* KR75_22975: peptide ABC transporter permease [K02034]
* KR75_22075: ABC transporter permease [K02034]
* KR75_00145: D-ala-D-ala transporter subunit [K02034]
* KR75_14790: peptide ABC transporter permease [K02034]
* KR75_14715: ABC transporter permease [K02034]
* KR75_21275: peptide ABC transporter permease [K02034]
* KR75_22080: glutathione ABC transporter ATP-binding protein [K02031]
* KR75_21270: ABC transporter ATP-binding protein [K02031]
* dppD (KR75_14725): dipeptide ABC transporter ATP-binding protein DppD [K02031]
* KR75_00140: peptide ABC transporter ATP-binding protein [K02031]
* KR75_22980: dipeptide/oligopeptide/nickel ABC transporter ATP-binding protein [K02031]
* KR75_14785: peptide ABC transporter ATP-binding protein [K02031]
* KR75_00135: peptide ABC transporter ATP-binding protein [K02032]
* KR75_14720: dipeptide/oligopeptide/nickel ABC transporter ATP-binding protein [K02032]
* KR75_22985: peptide ABC transporter substrate-binding protein [K02032]
* KR75_14780: peptide ABC transporter ATP-binding protein [K02032]
* KR75_08105: membrane protein insertase YidC [K03217]
* KR75_09325: preprotein translocase subunit SecE [K03073]
* KR75_05465: preprotein translocase subunit SecG [K03075]
* KR75_06040: preprotein translocase subunit SecY [K03076]
* KR75_13615: preprotein translocase subunit YajC [K03210]
* KR75_12295: preprotein translocase subunit SecA [K03070; EC 7.4.2.8]
* KR75_06710: signal recognition particle-docking protein FtsY [K03110]
* KR75_07375: protein-export chaperone SecB [K03071]
* KR75_02195: signal recognition particle protein [K03106; EC 3.6.5.4]
